One subsystem of Lactobacillus plantarum strain AG30 (Tjmoutinho/Lactobacillus), a genome-scale metabolic model of Lactiplantibacillus plantarum: 3 reactions and 3 genes.
The model file names no subsystems; reactions are grouped by the subsystem or pathway that their identifiers have in BiGG, VMH, KEGG or MetaCyc, so a group may be only a fragment of its pathway.

- L-Glutamate <=> D-Glutamate in the cytosol. glutamate racemase (EC 5.1.1.3), encoded by 1590_._141_._peg_._2927 or 1590_._141_._peg_._53.
- ATP + D-Glutamate + UDP-N-acetylmuramoyl-L-alanine => ADP + Phosphate + H+ + UDP-N-acetylmuramoyl-L-alanyl-D-glutamate in the cytosol. UDP-N-acetylmuramoyl-L-alanine:D-glutamate ligase(ADP-forming) (EC 6.3.2.9), encoded by 1590_._141_._peg_._68.
- ATP + L-Alanine + UDP-MurNAc => ADP + Phosphate + H+ + UDP-N-acetylmuramoyl-L-alanine in the cytosol. UDP-N-acetylmuramate:L-alanine ligase (ADP-forming) (EC 6.3.2.8), no gene assigned.

Subsystem: D-Glutamine and D-glutamate metabolism